One subsystem of 1262889.0 (lanl/friendlyNets), a genome-scale metabolic model of Eubacterium sp. CAG:38: 12 reactions and 7 genes.
The model file names no subsystems; reactions are grouped by the subsystem or pathway that their identifiers have in BiGG, VMH, KEGG or MetaCyc, so a group may be only a fragment of its pathway.

reaction | equation | compartment | EC | gene rule | PMID
GTP 8,9-hydrolase | H2O + GTP -> Formamidopyrimidine nucleoside triphosphate | cytosol | 3.5.4.16 | CDE35604.1 | -
formamidopyrimidine nucleoside triphosphate amidohydrolase | Formamidopyrimidine nucleoside triphosphate + H2O <-> 2,5-Diaminopyrimidine nucleoside triphosphate + Formate + H+ | cytosol | 3.5.4.16 | CDE35604.1 | -
2,5-Diaminopyrimidine nucleoside triphosphate mutase | 2,5-Diaminopyrimidine nucleoside triphosphate <-> 2,5-Diamino-6-(5'-triphosphoryl-3',4'-trihydroxy-2'-oxopentyl)- amino-4-oxopyrimidine | cytosol | 3.5.4.16 | CDE35604.1 | -
2-Amino-4-hydroxy-6-(erythro-1,2,3-trihydroxypropyl) dihydropteridine triphosphate hydrolase | 2,5-Diamino-6-(5'-triphosphoryl-3',4'-trihydroxy-2'-oxopentyl)- amino-4-oxopyrimidine -> 7,8-Dihydroneopterin 3'-triphosphate + H2O | cytosol | 3.5.4.16 | CDE35604.1 | -
2-Amino-4-hydroxy-6-(erythro-1,2,3-trihydroxypropyl) dihydropteridine triphosphate phosphohydrolase (alkaline optimum) | 3 H2O + 7,8-Dihydroneopterin 3'-triphosphate -> 3 Phosphate + 3 H+ + Dihydroneopterin | cytosol | 3.1.3.1 | CDE36909.1 | -
2-amino-4-hydroxy-6-(D-erythro-1,2,3-trihydroxypropyl)-7,8-dihydropteridine glycolaldehyde-lyase | Dihydroneopterin <-> Glycolaldehyde + 6-hydroxymethyl dihydropterin | cytosol | 4.1.2.25 | CDE36907.1 | -
ATP:2-amino-4-hydroxy-6-hydroxymethyl-7,8-dihydropteridine 6'-pyrophosphotransferase | ATP + 6-hydroxymethyl dihydropterin -> AMP + H+ + 2-Amino-4-hydroxy-6-hydroxymethyl-7-8-dihydropteridinediphosphate | cytosol | 2.7.6.3 | CDE36907.1 | -
2-amino-4-hydroxy-6-hydroxymethyl-7,8-dihydropteridine-diphosphate:4-aminobenzoate 2-amino-4-hydroxydihydropteridine-6-methenyltransferase | ABEE + 2-Amino-4-hydroxy-6-hydroxymethyl-7-8-dihydropteridinediphosphate -> PPi + H+ + Dihydropteroate | cytosol | 2.5.1.15 | CDE36907.1 or CDE36908.1 | -
2-amino-4-hydroxy-6-hydroxymethyl-7,8-dihydropteridine:4-aminobenzoate 2-amino-4-hydroxydihydropteridine-6-methenyltransferase | ABEE + 6-hydroxymethyl dihydropterin <-> H2O + Dihydropteroate | cytosol | 2.5.1.15 | CDE36907.1 or CDE36908.1 | -
7,8-dihydropteroate:L-glutamate ligase (ADP-forming) | ATP + L-Glutamate + Dihydropteroate -> ADP + Phosphate + H+ + Dihydrofolate | cytosol | 6.3.2.12, 6.3.2.17 | (CDE36906.1 or CDE37240.1) and (CDE36906.1 or CDE37240.1) | -
Tetrahydrofolate:L-glutamate gamma-ligase (ADP-forming) | ATP + L-Glutamate + Tetrahydrofolate -> THF-L-glutamate + ADP + Phosphate + H+ | cytosol | 6.3.2.17 | CDE36906.1 or CDE37240.1 | -
7-aminomethyl-7-carbaguanine:NADP+ oxidoreductase | Base Q + 2 NADP <-> 7-Cyano-7-deazaguanine + 2 NADPH + 3 H+ | cytosol | 1.7.1.13 | CDE35606.1 | -

Subsystem: Folate biosynthesis